blankName (saracardoso/Metabolic_Models): Transport reactions (part 15 of 21)
Organism: Homo sapiens
4034 reactions and 586 genes.

- H+ [extracellular] + Glutaminyl-Lysyl-Tryptophan [extracellular] => H+ [cytosol] + Glutaminyl-Lysyl-Tryptophan [cytosol]. Transport of GlnLysTrp, Extracellular, encoded by SLC15A1 or SLC15A2. Closed in the default model.
- H+ [extracellular] + Glutaminyl-Prolyl-Glutamate [extracellular] => H+ [cytosol] + Glutaminyl-Prolyl-Glutamate [cytosol]. Transport of GlnProGlu, Extracellular, encoded by SLC15A1 or SLC15A2. Closed in the default model.
- H+ [extracellular] + Glutaminyl-Tryptophanyl-Glutamate [extracellular] => H+ [cytosol] + Glutaminyl-Tryptophanyl-Glutamate [cytosol]. Transport of GlnTrpGlu, Extracellular, encoded by SLC15A1 or SLC15A2. Closed in the default model.
- H+ [extracellular] + Glutaminyl-Tyrosyl-Leucine [extracellular] => H+ [cytosol] + Glutaminyl-Tyrosyl-Leucine [cytosol]. Transport of GlntyrLeu, Extracellular, encoded by SLC15A1 or SLC15A2. Closed in the default model.
- H+ [extracellular] + Glutaminyl-Arginyl-Leucine [extracellular] => H+ [cytosol] + Glutaminyl-Arginyl-Leucine [cytosol]. Transport of GluArgLeu, Extracellular, encoded by SLC15A1 or SLC15A2. Closed in the default model.
- H+ [extracellular] + Glutaminyl-Asparaginyl-Leucine [extracellular] => H+ [cytosol] + Glutaminyl-Asparaginyl-Leucine [cytosol]. Transport of GluAsnLeu, Extracellular, encoded by SLC15A1 or SLC15A2. Closed in the default model.
- H+ [extracellular] + Glutamyl-Glutamate [extracellular] => H+ [cytosol] + Glutamyl-Glutamate [cytosol]. Transport of GluGlu, Extracellular, encoded by SLC15A1 or SLC15A2. Closed in the default model.
- H+ [extracellular] + Glutamyl-Isoleucyl-Lysine [extracellular] => H+ [cytosol] + Glutamyl-Isoleucyl-Lysine [cytosol]. Transport of GluIleLys, Extracellular, encoded by SLC15A1 or SLC15A2. Closed in the default model.
- H+ [extracellular] + Glutamyl-Leucine [extracellular] => H+ [cytosol] + Glutamyl-Leucine [cytosol]. Transport of GluLeu, Extracellular, encoded by SLC15A1 or SLC15A2. Closed in the default model.
- H+ [extracellular] + Glutamyl-Methionine [extracellular] => H+ [cytosol] + Glutamyl-Methionine [cytosol]. Transport of GluMet, Extracellular, encoded by SLC15A1 or SLC15A2. Closed in the default model.
- H+ [extracellular] + Glutamyl-Methioninyl-Histidine [extracellular] => H+ [cytosol] + Glutamyl-Methioninyl-Histidine [cytosol]. Transport of GluMetHis, Extracellular, encoded by SLC15A1 or SLC15A2. Closed in the default model.
- H+ [extracellular] + Glutamyl-Threonine [extracellular] => H+ [cytosol] + Glutamyl-Threonine [cytosol]. Transport of GluThr, Extracellular, encoded by SLC15A1 or SLC15A2. Closed in the default model.
- H+ [extracellular] + Glutamyl-Threonyl-Lysine [extracellular] => H+ [cytosol] + Glutamyl-Threonyl-Lysine [cytosol]. Transport of GluThrLys, Extracellular, encoded by SLC15A1 or SLC15A2. Closed in the default model.
- H+ [extracellular] + Glutamyl-Tryptophanyl-Alanine [extracellular] => H+ [cytosol] + Glutamyl-Tryptophanyl-Alanine [cytosol]. Transport of GluTrpAla, Extracellular, encoded by SLC15A1 or SLC15A2. Closed in the default model.
- H+ [extracellular] + Glycyl-Histidyl-Asparagine [extracellular] => H+ [cytosol] + Glycyl-Histidyl-Asparagine [cytosol]. Transport of GlyHisAsn, Extracellular, encoded by SLC15A1 or SLC15A2. Closed in the default model.
- H+ [extracellular] + Glycyl-Histidyl-Lysine [extracellular] => H+ [cytosol] + Glycyl-Histidyl-Lysine [cytosol]. Transport of GlyHisLys, Extracellular, encoded by SLC15A1 or SLC15A2. Closed in the default model.
- H+ [extracellular] + Glycyl-Lysyl-Cysteine [extracellular] => H+ [cytosol] + Glycyl-Lysyl-Cysteine [cytosol]. Transport of GlyLysCys, Extracellular, encoded by SLC15A1 or SLC15A2. Closed in the default model.
- H+ [extracellular] + Glycyl-Lysyl-Phenylalanine [extracellular] => H+ [cytosol] + Glycyl-Lysyl-Phenylalanine [cytosol]. Transport of GlyLysPhe, Extracellular, encoded by SLC15A1 or SLC15A2. Closed in the default model.
- H+ [extracellular] + Glycyl-Tyrosyl-Lysine [extracellular] => H+ [cytosol] + Glycyl-Tyrosyl-Lysine [cytosol]. Transport of GlytyrLys, Extracellular, encoded by SLC15A1 or SLC15A2. Closed in the default model.
- H+ [extracellular] + Glycyl-Valyl-Histidine [extracellular] => H+ [cytosol] + Glycyl-Valyl-Histidine [cytosol]. Transport of GlyValHis, Extracellular, encoded by SLC15A1 or SLC15A2. Closed in the default model.
- H+ [extracellular] + Histidyl-Arginyl-Cysteine [extracellular] => H+ [cytosol] + Histidyl-Arginyl-Cysteine [cytosol]. Transport of HisArgCys, Extracellular, encoded by SLC15A1 or SLC15A2. Closed in the default model.
- H+ [extracellular] + Histidyl-Arginyl-Serine [extracellular] => H+ [cytosol] + Histidyl-Arginyl-Serine [cytosol]. Transport of HisArgSer, Extracellular, encoded by SLC15A1 or SLC15A2. Closed in the default model.
- H+ [extracellular] + Histidyl-Aspartate [extracellular] => H+ [cytosol] + Histidyl-Aspartate [cytosol]. Transport of HisAsp, Extracellular, encoded by SLC15A1 or SLC15A2. Closed in the default model.
- H+ [extracellular] + Histidyl-Cystyl-Cysteine [extracellular] => H+ [cytosol] + Histidyl-Cystyl-Cysteine [cytosol]. Transport of HisCysCys, Extracellular, encoded by SLC15A1 or SLC15A2. Closed in the default model.
- H+ [extracellular] + Histidyl-Glutaminyl-Alanine [extracellular] => H+ [cytosol] + Histidyl-Glutaminyl-Alanine [cytosol]. Transport of HisGlnAla, Extracellular, encoded by SLC15A1 or SLC15A2. Closed in the default model.
- H+ [extracellular] + Histidyl-Glutamate [extracellular] => H+ [cytosol] + Histidyl-Glutamate [cytosol]. Transport of HisGlu, Extracellular, encoded by SLC15A1 or SLC15A2. Closed in the default model.
- H+ [extracellular] + Histidyl-Glutamyl-Glutamine [extracellular] => H+ [cytosol] + Histidyl-Glutamyl-Glutamine [cytosol]. Transport of HisGluGln, Extracellular, encoded by SLC15A1 or SLC15A2. Closed in the default model.
- H+ [extracellular] + Histidyl-Lysyl-Lysine [extracellular] => H+ [cytosol] + Histidyl-Lysyl-Lysine [cytosol]. Transport of HisGlyLys, Extracellular, encoded by SLC15A1 or SLC15A2. Closed in the default model.
- H+ [extracellular] + Histidyl-Histidyl-Lysine [extracellular] => H+ [cytosol] + Histidyl-Histidyl-Lysine [cytosol]. Transport of HisHisLys, Extracellular, encoded by SLC15A1 or SLC15A2. Closed in the default model.
- H+ [extracellular] + Histidyl-Lysyl-Alanine [extracellular] => H+ [cytosol] + Histidyl-Lysyl-Alanine [cytosol]. Transport of HisLysAla, Extracellular, encoded by SLC15A1 or SLC15A2. Closed in the default model.
- H+ [extracellular] + Histidyl-Lysyl-Glutamate [extracellular] => H+ [cytosol] + Histidyl-Lysyl-Glutamate [cytosol]. Transport of HisLysGlu, Extracellular, encoded by SLC15A1 or SLC15A2. Closed in the default model.
- H+ [extracellular] + Histidyl-Lysyl-Isoleucine [extracellular] => H+ [cytosol] + Histidyl-Lysyl-Isoleucine [cytosol]. Transport of HisLysIle, Extracellular, encoded by SLC15A1 or SLC15A2. Closed in the default model.
- H+ [extracellular] + Histidyl-Lysyl-Threonine [extracellular] => H+ [cytosol] + Histidyl-Lysyl-Threonine [cytosol]. Transport of HisLysThr, Extracellular, encoded by SLC15A1 or SLC15A2. Closed in the default model.
- H+ [extracellular] + Histidyl-Lysyl-Valine [extracellular] => H+ [cytosol] + Histidyl-Lysyl-Valine [cytosol]. Transport of HisLysVal, Extracellular, encoded by SLC15A1 or SLC15A2. Closed in the default model.
- H+ [extracellular] + Histidyl-Methionine [extracellular] => H+ [cytosol] + Histidyl-Methionine [cytosol]. Transport of HisMet, Extracellular, encoded by SLC15A1 or SLC15A2. Closed in the default model.
- H+ [extracellular] + Histidyl-Methionyl-Glutamine [extracellular] => H+ [cytosol] + Histidyl-Methionyl-Glutamine [cytosol]. Transport of HisMetGln, Extracellular, encoded by SLC15A1 or SLC15A2. Closed in the default model.
- H+ [extracellular] + Histidyl-Phenylalanyl-Arginine [extracellular] => H+ [cytosol] + Histidyl-Phenylalanyl-Arginine [cytosol]. Transport of HisPheArg, Extracellular, encoded by SLC15A1 or SLC15A2. Closed in the default model.
- H+ [extracellular] + Histidyl-Prolyl-Lysine [extracellular] => H+ [cytosol] + Histidyl-Prolyl-Lysine [cytosol]. Transport of HisProLys, Extracellular, encoded by SLC15A1 or SLC15A2. Closed in the default model.
- H+ [extracellular] + Histidyl-Tryptophanyl-Histidine [extracellular] => H+ [cytosol] + Histidyl-Tryptophanyl-Histidine [cytosol]. Transport of HisTrpHis, Extracellular, encoded by SLC15A1 or SLC15A2. Closed in the default model.
- H+ [extracellular] + Isoleucyl-Arginyl-Isoleucine [extracellular] => H+ [cytosol] + Isoleucyl-Arginyl-Isoleucine [cytosol]. Transport of IleArgIle, Extracellular, encoded by SLC15A1 or SLC15A2. Closed in the default model.
- H+ [extracellular] + Isoleucyl-Asparaginyl-Histidine [extracellular] => H+ [cytosol] + Isoleucyl-Asparaginyl-Histidine [cytosol]. Transport of IleAsnHis, Extracellular, encoded by SLC15A1 or SLC15A2. Closed in the default model.
- H+ [extracellular] + Isolecyl-Aspartate [extracellular] => H+ [cytosol] + Isolecyl-Aspartate [cytosol]. Transport of IleAsp, Extracellular, encoded by SLC15A1 or SLC15A2. Closed in the default model.
- H+ [extracellular] + Isolecyl-Glutaminyl-Glutamate [extracellular] => H+ [cytosol] + Isolecyl-Glutaminyl-Glutamate [cytosol]. Transport of IleGlnGlu, Extracellular, encoded by SLC15A1 or SLC15A2. Closed in the default model.
- H+ [extracellular] + Isolecyl-Glycyl-Arginine [extracellular] => H+ [cytosol] + Isolecyl-Glycyl-Arginine [cytosol]. Transport of IleGlyArg, Extracellular, encoded by SLC15A1 or SLC15A2. Closed in the default model.
- H+ [extracellular] + Isolecyl-Prolyl-Lysine [extracellular] => H+ [cytosol] + Isolecyl-Prolyl-Lysine [cytosol]. Transport of IleProLys, Extracellular, encoded by SLC15A1 or SLC15A2. Closed in the default model.
- H+ [extracellular] + Isolecyl-Seryl-Arginine [extracellular] => H+ [cytosol] + Isolecyl-Seryl-Arginine [cytosol]. Transport of IleSerArg, Extracellular, encoded by SLC15A1 or SLC15A2. Closed in the default model.
- H+ [extracellular] + Isolecyl-Tryptophanyl-Tyrosine [extracellular] => H+ [cytosol] + Isolecyl-Tryptophanyl-Tyrosine [cytosol]. Transport of IleTrptyr, Extracellular, encoded by SLC15A1 or SLC15A2. Closed in the default model.
- H+ [extracellular] + Leucyl-Alanyl-Arginine [extracellular] => H+ [cytosol] + Leucyl-Alanyl-Arginine [cytosol]. Transport of LeuAlaArg, Extracellular, encoded by SLC15A1 or SLC15A2. Closed in the default model.
- H+ [extracellular] + Leucyl-Asparaginyl-Aspartate [extracellular] => H+ [cytosol] + Leucyl-Asparaginyl-Aspartate [cytosol]. Transport of LeuAsnAsp, Extracellular, encoded by SLC15A1 or SLC15A2. Closed in the default model.
- H+ [extracellular] + Leucyl-Aspartyl-Lysine [extracellular] => H+ [cytosol] + Leucyl-Aspartyl-Lysine [cytosol]. Transport of LeuAspLys, Extracellular, encoded by SLC15A1 or SLC15A2. Closed in the default model.
- H+ [extracellular] + Leucyl-Leucyl-Tryptophan [extracellular] => H+ [cytosol] + Leucyl-Leucyl-Tryptophan [cytosol]. Transport of LeuLeuTrp, Extracellular, encoded by SLC15A1 or SLC15A2. Closed in the default model.
- H+ [extracellular] + Leucyl-Proline [extracellular] => H+ [cytosol] + Leucyl-Proline [cytosol]. Transport of LeuPro, Extracellular, encoded by SLC15A1 or SLC15A2. Closed in the default model.
- H+ [extracellular] + Leucyl-Prolyl-Arginine [extracellular] => H+ [cytosol] + Leucyl-Prolyl-Arginine [cytosol]. Transport of LeuProArg, Extracellular, encoded by SLC15A1 or SLC15A2. Closed in the default model.
- H+ [extracellular] + Leucyl-Seryl-Tryptophan [extracellular] => H+ [cytosol] + Leucyl-Seryl-Tryptophan [cytosol]. Transport of LeuSerTrp, Extracellular, encoded by SLC15A1 or SLC15A2. Closed in the default model.
- H+ [extracellular] + Leucyl-Tryptophan [extracellular] => H+ [cytosol] + Leucyl-Tryptophan [cytosol]. Transport of LeuTrp, Extracellular, encoded by SLC15A1 or SLC15A2. Closed in the default model.
- H+ [extracellular] + Leucyl-Tryptophanyl-Arginine [extracellular] => H+ [cytosol] + Leucyl-Tryptophanyl-Arginine [cytosol]. Transport of LeuTrpArg, Extracellular, encoded by SLC15A1 or SLC15A2. Closed in the default model.
- H+ [extracellular] + Leucyl-Tyrosyl-Tyrosine [extracellular] => H+ [cytosol] + Leucyl-Tyrosyl-Tyrosine [cytosol]. Transport of Leutyrtyr, Extracellular, encoded by SLC15A1 or SLC15A2. Closed in the default model.
- H+ [extracellular] + Leucyl-Valine [extracellular] => H+ [cytosol] + Leucyl-Valine [cytosol]. Transport of LeuVal, Extracellular, encoded by SLC15A1 or SLC15A2. Closed in the default model.
- H+ [extracellular] + Lysyl-Arginyl-Leucine [extracellular] => H+ [cytosol] + Lysyl-Arginyl-Leucine [cytosol]. Transport of LysArgLeu, Extracellular, encoded by SLC15A1 or SLC15A2. Closed in the default model.
- H+ [extracellular] + Lysyl-Cysteinyl-Histidine [extracellular] => H+ [cytosol] + Lysyl-Cysteinyl-Histidine [cytosol]. Transport of LysCysHis, Extracellular, encoded by SLC15A1 or SLC15A2. Closed in the default model.
- H+ [extracellular] + Lysyl-Glutaminyl-Phenylalanine [extracellular] => H+ [cytosol] + Lysyl-Glutaminyl-Phenylalanine [cytosol]. Transport of LysGlnPhe, Extracellular, encoded by SLC15A1 or SLC15A2. Closed in the default model.
- H+ [extracellular] + Lysyl-Glutamyl-Glutamate [extracellular] => H+ [cytosol] + Lysyl-Glutamyl-Glutamate [cytosol]. Transport of LysGluGlu, Extracellular, encoded by SLC15A1 or SLC15A2. Closed in the default model.
- H+ [extracellular] + Lysyl-Lysyl-Lysine [extracellular] => H+ [cytosol] + Lysyl-Lysyl-Lysine [cytosol]. Transport of LysLysLys, Extracellular, encoded by SLC15A1 or SLC15A2. Closed in the default model.
- H+ [extracellular] + Lysyl-Phenylalanyl-Isoleucine [extracellular] => H+ [cytosol] + Lysyl-Phenylalanyl-Isoleucine [cytosol]. Transport of LysPheIle, Extracellular, encoded by SLC15A1 or SLC15A2. Closed in the default model.
- H+ [extracellular] + Lysyl-Tryptophanyl-Arginine [extracellular] => H+ [cytosol] + Lysyl-Tryptophanyl-Arginine [cytosol]. Transport of LysTrpArg, Extracellular, encoded by SLC15A1 or SLC15A2. Closed in the default model.
- H+ [extracellular] + Lysyl-Tyrosyl-Isoleucine [extracellular] => H+ [cytosol] + Lysyl-Tyrosyl-Isoleucine [cytosol]. Transport of LystyrIle, Extracellular, encoded by SLC15A1 or SLC15A2. Closed in the default model.
- H+ [extracellular] + Lysyl-Valyl-Phenylalanine [extracellular] => H+ [cytosol] + Lysyl-Valyl-Phenylalanine [cytosol]. Transport of LysValPhe, Extracellular, encoded by SLC15A1 or SLC15A2. Closed in the default model.
- H+ [extracellular] + Lysyl-Valyl-Tryptophan [extracellular] => H+ [cytosol] + Lysyl-Valyl-Tryptophan [cytosol]. Transport of LysValTrp, Extracellular, encoded by SLC15A1 or SLC15A2. Closed in the default model.
- H+ [extracellular] + Methionyl-Arginyl-Leucine [extracellular] => H+ [cytosol] + Methionyl-Arginyl-Leucine [cytosol]. Transport of MetArgLeu, Extracellular, encoded by SLC15A1 or SLC15A2. Closed in the default model.
- H+ [extracellular] + Methionyl-Asparaginyl-Tyrosine [extracellular] => H+ [cytosol] + Methionyl-Asparaginyl-Tyrosine [cytosol]. Transport of MetAsntyr, Extracellular, encoded by SLC15A1 or SLC15A2. Closed in the default model.
- H+ [extracellular] + Methionyl-Glutaminyl-Tyrosine [extracellular] => H+ [cytosol] + Methionyl-Glutaminyl-Tyrosine [cytosol]. Transport of MetGlntyr, Extracellular, encoded by SLC15A1 or SLC15A2. Closed in the default model.
- H+ [extracellular] + Methionyl-Glycyl-Arginine [extracellular] => H+ [cytosol] + Methionyl-Glycyl-Arginine [cytosol]. Transport of MetGlyArg, Extracellular, encoded by SLC15A1 or SLC15A2. Closed in the default model.
- H+ [extracellular] + Methionyl-Histidyl-Lysine [extracellular] => H+ [cytosol] + Methionyl-Histidyl-Lysine [cytosol]. Transport of MetHisLys, Extracellular, encoded by SLC15A1 or SLC15A2. Closed in the default model.
- H+ [extracellular] + Methionyl-Methionyl-Isoleucine [extracellular] => H+ [cytosol] + Methionyl-Methionyl-Isoleucine [cytosol]. Transport of MetMetIle, Extracellular, encoded by SLC15A1 or SLC15A2. Closed in the default model.
- H+ [extracellular] + Methionyl-Phenylalanyl-Arginine [extracellular] => H+ [cytosol] + Methionyl-Phenylalanyl-Arginine [cytosol]. Transport of MetPheArg, Extracellular, encoded by SLC15A1 or SLC15A2. Closed in the default model.
- H+ [extracellular] + Methionyl-Tryptophanyl-Phenylalanine [extracellular] => H+ [cytosol] + Methionyl-Tryptophanyl-Phenylalanine [cytosol]. Transport of MetTrpPhe, Extracellular, encoded by SLC15A1 or SLC15A2. Closed in the default model.
- H+ [extracellular] + Phenylalanyl-Asparaginyl-Methionine [extracellular] => H+ [cytosol] + Phenylalanyl-Asparaginyl-Methionine [cytosol]. Transport of PheAsnMet, Extracellular, encoded by SLC15A1 or SLC15A2. Closed in the default model.
- H+ [extracellular] + Phenylalanyl-Aspartate [extracellular] => H+ [cytosol] + Phenylalanyl-Aspartate [cytosol]. Transport of PheAsp, Extracellular, encoded by SLC15A1 or SLC15A2. Closed in the default model.
- H+ [extracellular] + Phenylalanyl-Glutaminyl-Phenylalanine [extracellular] => H+ [cytosol] + Phenylalanyl-Glutaminyl-Phenylalanine [cytosol]. Transport of PheGlnPhe, Extracellular, encoded by SLC15A1 or SLC15A2. Closed in the default model.
- H+ [extracellular] + Phenylalanyl-Leucine [extracellular] => H+ [cytosol] + Phenylalanyl-Leucine [cytosol]. Transport of PheLeu, Extracellular, encoded by SLC15A1 or SLC15A2. Closed in the default model.
- H+ [extracellular] + Phenylalanyl-Leucyl-Aspartate [extracellular] => H+ [cytosol] + Phenylalanyl-Leucyl-Aspartate [cytosol]. Transport of PheLeuAsp, Extracellular, encoded by SLC15A1 or SLC15A2. Closed in the default model.
- H+ [extracellular] + Phenylalanyl-Leucyl-Histidine [extracellular] => H+ [cytosol] + Phenylalanyl-Leucyl-Histidine [cytosol]. Transport of PheLeuHis, Extracellular, encoded by SLC15A1 or SLC15A2. Closed in the default model.
- H+ [extracellular] + Phenylalanyl-Lysyl-Alanine [extracellular] => H+ [cytosol] + Phenylalanyl-Lysyl-Alanine [cytosol]. Transport of PheLysAla, Extracellular, encoded by SLC15A1 or SLC15A2. Closed in the default model.
- H+ [extracellular] + Phenylalanyl-Lysyl-Proline [extracellular] => H+ [cytosol] + Phenylalanyl-Lysyl-Proline [cytosol]. Transport of PheLysPro, Extracellular, encoded by SLC15A1 or SLC15A2. Closed in the default model.
- H+ [extracellular] + Phenylalanyl-Phenylalanine [extracellular] => H+ [cytosol] + Phenylalanyl-Phenylalanine [cytosol]. Transport of PhePhe, Extracellular, encoded by SLC15A1 or SLC15A2. Closed in the default model.
- H+ [extracellular] + Phenylalanyl-Phenylalaninyl-Asparagine [extracellular] => H+ [cytosol] + Phenylalanyl-Phenylalaninyl-Asparagine [cytosol]. Transport of PhePheAsn, Extracellular, encoded by SLC15A1 or SLC15A2. Closed in the default model.
- H+ [extracellular] + Phenylalanyl-Phenylalaninyl-Threonine [extracellular] => H+ [cytosol] + Phenylalanyl-Phenylalaninyl-Threonine [cytosol]. Transport of PhePheThr, Extracellular, encoded by SLC15A1 or SLC15A2. Closed in the default model.
- H+ [extracellular] + Phenylalanyl-Prolyl-Arginine [extracellular] => H+ [cytosol] + Phenylalanyl-Prolyl-Arginine [cytosol]. Transport of PheProArg, Extracellular, encoded by SLC15A1 or SLC15A2. Closed in the default model.
- H+ [extracellular] + Phenylalanyl-Seryl-Tryptophan [extracellular] => H+ [cytosol] + Phenylalanyl-Seryl-Tryptophan [cytosol]. Transport of PheSerTrp, Extracellular, encoded by SLC15A1 or SLC15A2. Closed in the default model.
- H+ [extracellular] + Phenylalanyl-Threonyl-Lysine [extracellular] => H+ [cytosol] + Phenylalanyl-Threonyl-Lysine [cytosol]. Transport of PheThrLys, Extracellular, encoded by SLC15A1 or SLC15A2. Closed in the default model.
- H+ [extracellular] + Phenylalanyl-Tryptophanyl-Leucine [extracellular] => H+ [cytosol] + Phenylalanyl-Tryptophanyl-Leucine [cytosol]. Transport of PheTrpLeu, Extracellular, encoded by SLC15A1 or SLC15A2. Closed in the default model.
- H+ [extracellular] + Phenylalanyl-Tyrosine [extracellular] => H+ [cytosol] + Phenylalanyl-Tyrosine [cytosol]. Transport of Phetyr, Extracellular, encoded by SLC15A1 or SLC15A2. Closed in the default model.
- H+ [extracellular] + Phenylalanyl-Tyrosinyl-Glutamine [extracellular] => H+ [cytosol] + Phenylalanyl-Tyrosinyl-Glutamine [cytosol]. Transport of PhetyrGln, Extracellular, encoded by SLC15A1 or SLC15A2. Closed in the default model.
- H+ [extracellular] + Phenylalanyl-Tyrosinyl-Lysine [extracellular] => H+ [cytosol] + Phenylalanyl-Tyrosinyl-Lysine [cytosol]. Transport of PhetyrLys, Extracellular, encoded by SLC15A1 or SLC15A2. Closed in the default model.
- H+ [extracellular] + Prolyl-Arginyl-Aspartate [extracellular] => H+ [cytosol] + Prolyl-Arginyl-Aspartate [cytosol]. Transport of ProArgAsp, Extracellular, encoded by SLC15A1 or SLC15A2. Closed in the default model.
- H+ [extracellular] + Prolyl-Arginyl-Cysteine [extracellular] => H+ [cytosol] + Prolyl-Arginyl-Cysteine [cytosol]. Transport of ProArgCys, Extracellular, encoded by SLC15A1 or SLC15A2. Closed in the default model.
- H+ [extracellular] + Prolyl-Asparaginyl-Cysteine [extracellular] => H+ [cytosol] + Prolyl-Asparaginyl-Cysteine [cytosol]. Transport of ProAsnCys, Extracellular, encoded by SLC15A1 or SLC15A2. Closed in the default model.
- H+ [extracellular] + Prolyl-Cysteine [extracellular] => H+ [cytosol] + Prolyl-Cysteine [cytosol]. Transport of ProCys, Extracellular, encoded by SLC15A1 or SLC15A2. Closed in the default model.
- H+ [extracellular] + Prolyl-Glutaminyl-Proline [extracellular] => H+ [cytosol] + Prolyl-Glutaminyl-Proline [cytosol]. Transport of ProGlnPro, Extracellular, encoded by SLC15A1 or SLC15A2. Closed in the default model.
- H+ [extracellular] + Prolyl-Glutamatsyl-Lysine [extracellular] => H+ [cytosol] + Prolyl-Glutamatsyl-Lysine [cytosol]. Transport of ProGluLys, Extracellular, encoded by SLC15A1 or SLC15A2. Closed in the default model.
- H+ [extracellular] + Prolyl-Histidine [extracellular] => H+ [cytosol] + Prolyl-Histidine [cytosol]. Transport of ProHis, Extracellular, encoded by SLC15A1 or SLC15A2. Closed in the default model.
- H+ [extracellular] + Prolyl-Histidyl-Tyrosine [extracellular] <=> H+ [cytosol] + Prolyl-Histidyl-Tyrosine [cytosol]. Transport of ProHistyr, Extracellular, encoded by SLC15A1 or SLC15A2.
- H+ [extracellular] + Prolyl-Leucyl-Arginine [extracellular] => H+ [cytosol] + Prolyl-Leucyl-Arginine [cytosol]. Transport of ProLeuArg, Extracellular, encoded by SLC15A1 or SLC15A2. Closed in the default model.
- H+ [extracellular] + Prolyl-Lysyl-Proline [extracellular] => H+ [cytosol] + Prolyl-Lysyl-Proline [cytosol]. Transport of ProLysPro, Extracellular, encoded by SLC15A1 or SLC15A2. Closed in the default model.
- H+ [extracellular] + Prolyl-Phenylalanine [extracellular] => H+ [cytosol] + Prolyl-Phenylalanine [cytosol]. Transport of ProPhe, Extracellular, encoded by SLC15A1 or SLC15A2. Closed in the default model.
- H+ [extracellular] + Prolyl-Prolyl-Arginine [extracellular] => H+ [cytosol] + Prolyl-Prolyl-Arginine [cytosol]. Transport of ProProArg, Extracellular, encoded by SLC15A1 or SLC15A2. Closed in the default model.
- H+ [extracellular] + Prolyl-Prolyl-Proline [extracellular] => H+ [cytosol] + Prolyl-Prolyl-Proline [cytosol]. Transport of ProProPro, Extracellular, encoded by SLC15A1 or SLC15A2. Closed in the default model.
- H+ [extracellular] + Prolyl-Tryptophanyl-Lysine [extracellular] => H+ [cytosol] + Prolyl-Tryptophanyl-Lysine [cytosol]. Transport of ProTrpLys, Extracellular, encoded by SLC15A1 or SLC15A2. Closed in the default model.
- H+ [extracellular] + Prolyl-Tryptophanyl-Threonine [extracellular] => H+ [cytosol] + Prolyl-Tryptophanyl-Threonine [cytosol]. Transport of ProTrpThr, Extracellular, encoded by SLC15A1 or SLC15A2. Closed in the default model.
- H+ [extracellular] + Prolyl-Valyl-Glutamine [extracellular] => H+ [cytosol] + Prolyl-Valyl-Glutamine [cytosol]. Transport of ProValGln, Extracellular, encoded by SLC15A1 or SLC15A2. Closed in the default model.
- H+ [extracellular] + Seryl-Arginyl-Alanine [extracellular] => H+ [cytosol] + Seryl-Arginyl-Alanine [cytosol]. Transport of SerArgAla, Extracellular, encoded by SLC15A1 or SLC15A2. Closed in the default model.
- H+ [extracellular] + Seryl-Arginyl-Tryptophan [extracellular] => H+ [cytosol] + Seryl-Arginyl-Tryptophan [cytosol]. Transport of SerArgTrp, Extracellular, encoded by SLC15A1 or SLC15A2. Closed in the default model.
- H+ [extracellular] + Seryl-Cysteinyl-Arginine [extracellular] => H+ [cytosol] + Seryl-Cysteinyl-Arginine [cytosol]. Transport of SerCysArg, Extracellular, encoded by SLC15A1 or SLC15A2. Closed in the default model.
- H+ [extracellular] + Seryl-Glycyl-Glutamate [extracellular] => H+ [cytosol] + Seryl-Glycyl-Glutamate [cytosol]. Transport of SerGlyGlu, Extracellular, encoded by SLC15A1 or SLC15A2. Closed in the default model.
- H+ [extracellular] + Seryl-Lysyl-Histidine [extracellular] => H+ [cytosol] + Seryl-Lysyl-Histidine [cytosol]. Transport of SerLysHis, Extracellular, encoded by SLC15A1 or SLC15A2. Closed in the default model.
- H+ [extracellular] + Seryl-Phenylalanyl-Lysine [extracellular] => H+ [cytosol] + Seryl-Phenylalanyl-Lysine [cytosol]. Transport of SerPheLys, Extracellular, encoded by SLC15A1 or SLC15A2. Closed in the default model.
- H+ [extracellular] + Seryl-Tryptophanyl-Histidine [extracellular] => H+ [cytosol] + Seryl-Tryptophanyl-Histidine [cytosol]. Transport of SerTrpHis, Extracellular, encoded by SLC15A1 or SLC15A2. Closed in the default model.
- H+ [extracellular] + Threonyl-Arginyl-Tyrosine [extracellular] => H+ [cytosol] + Threonyl-Arginyl-Tyrosine [cytosol]. Transport of ThrArgtyr, Extracellular, encoded by SLC15A1 or SLC15A2. Closed in the default model.
- H+ [extracellular] + Threonyl-Asparaginyl-Tyrosine [extracellular] => H+ [cytosol] + Threonyl-Asparaginyl-Tyrosine [cytosol]. Transport of ThrAsntyr, Extracellular, encoded by SLC15A1 or SLC15A2. Closed in the default model.
- H+ [extracellular] + Threonyl-Glutaminyl-Glutamate [extracellular] => H+ [cytosol] + Threonyl-Glutaminyl-Glutamate [cytosol]. Transport of ThrGlnGlu, Extracellular, encoded by SLC15A1 or SLC15A2. Closed in the default model.
- H+ [extracellular] + Threonyl-Glutaminyl-Tyrosine [extracellular] => H+ [cytosol] + Threonyl-Glutaminyl-Tyrosine [cytosol]. Transport of ThrGlntyr, Extracellular, encoded by SLC15A1 or SLC15A2. Closed in the default model.
- H+ [extracellular] + Threonyl-Histidinyl-Histidine [extracellular] => H+ [cytosol] + Threonyl-Histidinyl-Histidine [cytosol]. Transport of ThrHisHis, Extracellular, encoded by SLC15A1 or SLC15A2. Closed in the default model.
- H+ [extracellular] + Threonyl-Isoleucyl-Arginine [extracellular] => H+ [cytosol] + Threonyl-Isoleucyl-Arginine [cytosol]. Transport of ThrIleArg, Extracellular, encoded by SLC15A1 or SLC15A2. Closed in the default model.
- H+ [extracellular] + Threonyl-Methionyl-Arginine [extracellular] => H+ [cytosol] + Threonyl-Methionyl-Arginine [cytosol]. Transport of ThrMetArg, Extracellular, encoded by SLC15A1 or SLC15A2. Closed in the default model.
- H+ [extracellular] + Threonyl-Phenylalanyl-Arginine [extracellular] => H+ [cytosol] + Threonyl-Phenylalanyl-Arginine [cytosol]. Transport of ThrPheArg, Extracellular, encoded by SLC15A1 or SLC15A2. Closed in the default model.
- H+ [extracellular] + Threonyl-Seryl-Arginine [extracellular] => H+ [cytosol] + Threonyl-Seryl-Arginine [cytosol]. Transport of ThrSerArg, Extracellular, encoded by SLC15A1 or SLC15A2. Closed in the default model.
- H+ [extracellular] + Threonyl-Threonyl-Arginine [extracellular] => H+ [cytosol] + Threonyl-Threonyl-Arginine [cytosol]. Transport of ThrThrArg, Extracellular, encoded by SLC15A1 or SLC15A2. Closed in the default model.
- H+ [extracellular] + Threonyl-Tyrosyl-Methionine [extracellular] => H+ [cytosol] + Threonyl-Tyrosyl-Methionine [cytosol]. Transport of ThrtyrMet, Extracellular, encoded by SLC15A1 or SLC15A2. Closed in the default model.
- H+ [extracellular] + Tryptophanyl-Alanyl-Proline [extracellular] => H+ [cytosol] + Tryptophanyl-Alanyl-Proline [cytosol]. Transport of TrpAlaPro, Extracellular, encoded by SLC15A1 or SLC15A2. Closed in the default model.
- H+ [extracellular] + Tryptophanyl-Arginyl-Alanine [extracellular] => H+ [cytosol] + Tryptophanyl-Arginyl-Alanine [cytosol]. Transport of TrpArgAla, Extracellular, encoded by SLC15A1 or SLC15A2. Closed in the default model.
- H+ [extracellular] + Tryptophanyl-Aspartyl-Aspartate [extracellular] => H+ [cytosol] + Tryptophanyl-Aspartyl-Aspartate [cytosol]. Transport of TrpAspAsp, Extracellular, encoded by SLC15A1 or SLC15A2. Closed in the default model.
- H+ [extracellular] + Tryptophanyl-Glutaminyl-Glutamine [extracellular] => H+ [cytosol] + Tryptophanyl-Glutaminyl-Glutamine [cytosol]. Transport of TrpGlnGln, Extracellular, encoded by SLC15A1 or SLC15A2. Closed in the default model.
- H+ [extracellular] + Tryptophanyl-Glutamyl-Glycine [extracellular] => H+ [cytosol] + Tryptophanyl-Glutamyl-Glycine [cytosol]. Transport of TrpGluGly, Extracellular, encoded by SLC15A1 or SLC15A2. Closed in the default model.
- H+ [extracellular] + Tryptophanyl-Glutamyl-Leucine [extracellular] => H+ [cytosol] + Tryptophanyl-Glutamyl-Leucine [cytosol]. Transport of TrpGluLeu, Extracellular, encoded by SLC15A1 or SLC15A2. Closed in the default model.
- H+ [extracellular] + Tryptophanyl-Glutamyl-Proline [extracellular] => H+ [cytosol] + Tryptophanyl-Glutamyl-Proline [cytosol]. Transport of TrpGluPro, Extracellular, encoded by SLC15A1 or SLC15A2. Closed in the default model.
- H+ [extracellular] + Tryptophanyl-Glutamyl-Tyrosine [extracellular] => H+ [cytosol] + Tryptophanyl-Glutamyl-Tyrosine [cytosol]. Transport of TrpGlutyr, Extracellular, encoded by SLC15A1 or SLC15A2. Closed in the default model.
- H+ [extracellular] + Tryptophanyl-Glycyl-Leucine [extracellular] => H+ [cytosol] + Tryptophanyl-Glycyl-Leucine [cytosol]. Transport of TrpGlyLeu, Extracellular, encoded by SLC15A1 or SLC15A2. Closed in the default model.
- H+ [extracellular] + Tryptophanyl-Glycyl-Phenylalanine [extracellular] => H+ [cytosol] + Tryptophanyl-Glycyl-Phenylalanine [cytosol]. Transport of TrpGlyPhe, Extracellular, encoded by SLC15A1 or SLC15A2. Closed in the default model.
- H+ [extracellular] + Tryptophanyl-Glycyl-Valine [extracellular] => H+ [cytosol] + Tryptophanyl-Glycyl-Valine [cytosol]. Transport of TrpGlyVal, Extracellular, encoded by SLC15A1 or SLC15A2. Closed in the default model.
- H+ [extracellular] + Tryptophanyl-Histidyl-Methionine [extracellular] => H+ [cytosol] + Tryptophanyl-Histidyl-Methionine [cytosol]. Transport of TrpHisMet, Extracellular, encoded by SLC15A1 or SLC15A2. Closed in the default model.
- H+ [extracellular] + Tryptophanyl-Isoleucyl-Lysine [extracellular] => H+ [cytosol] + Tryptophanyl-Isoleucyl-Lysine [cytosol]. Transport of TrpIleLys, Extracellular, encoded by SLC15A1 or SLC15A2. Closed in the default model.
- H+ [extracellular] + Tryptophanyl-Isoleucyl-Tryptophan [extracellular] => H+ [cytosol] + Tryptophanyl-Isoleucyl-Tryptophan [cytosol]. Transport of TrpIleTrp, Extracellular, encoded by SLC15A1 or SLC15A2. Closed in the default model.
- H+ [extracellular] + Tryptophanyl-Leucyl-Valine [extracellular] => H+ [cytosol] + Tryptophanyl-Leucyl-Valine [cytosol]. Transport of TrpLeuVal, Extracellular, encoded by SLC15A1 or SLC15A2. Closed in the default model.
- H+ [extracellular] + Tryptophanyl-Lysine [extracellular] => H+ [cytosol] + Tryptophanyl-Lysine [cytosol]. Transport of TrpLys, Extracellular, encoded by SLC15A1 or SLC15A2. Closed in the default model.
- H+ [extracellular] + Tryptophanyl-Methionyl-Arginine [extracellular] => H+ [cytosol] + Tryptophanyl-Methionyl-Arginine [cytosol]. Transport of TrpMetArg, Extracellular, encoded by SLC15A1 or SLC15A2. Closed in the default model.
- H+ [extracellular] + Tryptophanyl-Methionyl-Valine [extracellular] => H+ [cytosol] + Tryptophanyl-Methionyl-Valine [cytosol]. Transport of TrpMetVal, Extracellular, encoded by SLC15A1 or SLC15A2. Closed in the default model.
- H+ [extracellular] + Tryptophanyl-Phenylalanine [extracellular] => H+ [cytosol] + Tryptophanyl-Phenylalanine [cytosol]. Transport of TrpPhe, Extracellular, encoded by SLC15A1 or SLC15A2. Closed in the default model.
- H+ [extracellular] + Tryptophanyl-Prolyl-Glycine [extracellular] => H+ [cytosol] + Tryptophanyl-Prolyl-Glycine [cytosol]. Transport of TrpProGly, Extracellular, encoded by SLC15A1 or SLC15A2. Closed in the default model.
- H+ [extracellular] + Tryptophanyl-Prolyl-Leucine [extracellular] => H+ [cytosol] + Tryptophanyl-Prolyl-Leucine [cytosol]. Transport of TrpProLeu, Extracellular, encoded by SLC15A1 or SLC15A2. Closed in the default model.
- H+ [extracellular] + Tryptophanyl-Prolyl-Valine [extracellular] => H+ [cytosol] + Tryptophanyl-Prolyl-Valine [cytosol]. Transport of TrpProVal, Extracellular, encoded by SLC15A1 or SLC15A2. Closed in the default model.
- H+ [extracellular] + Tryptophanyl-Seryl-Tyrosine [extracellular] => H+ [cytosol] + Tryptophanyl-Seryl-Tyrosine [cytosol]. Transport of TrpSertyr, Extracellular, encoded by SLC15A1 or SLC15A2. Closed in the default model.
- H+ [extracellular] + Tryptophanyl-Threonyl-Glutamate [extracellular] => H+ [cytosol] + Tryptophanyl-Threonyl-Glutamate [cytosol]. Transport of TrpThrGlu, Extracellular, encoded by SLC15A1 or SLC15A2. Closed in the default model.
- H+ [extracellular] + Tryptophanyl-Threonyl-Isoleucine [extracellular] => H+ [cytosol] + Tryptophanyl-Threonyl-Isoleucine [cytosol]. Transport of TrpThrIle, Extracellular, encoded by SLC15A1 or SLC15A2. Closed in the default model.
- H+ [extracellular] + Tryptophanyl-Threonyl-Tyrosine [extracellular] => H+ [cytosol] + Tryptophanyl-Threonyl-Tyrosine [cytosol]. Transport of TrpThrtyr, Extracellular, encoded by SLC15A1 or SLC15A2. Closed in the default model.
- H+ [extracellular] + Tryptophanyl-Tyrosyl-Glutamine [extracellular] => H+ [cytosol] + Tryptophanyl-Tyrosyl-Glutamine [cytosol]. Transport of TrptyrGln, Extracellular, encoded by SLC15A1 or SLC15A2. Closed in the default model.
- H+ [extracellular] + Tryptophanyl-Tyrosyl-Tyrosine [extracellular] => H+ [cytosol] + Tryptophanyl-Tyrosyl-Tyrosine [cytosol]. Transport of Trptyrtyr, Extracellular, encoded by SLC15A1 or SLC15A2. Closed in the default model.
- H+ [extracellular] + Tryptophanyl-Valyl-Aspartate [extracellular] => H+ [cytosol] + Tryptophanyl-Valyl-Aspartate [cytosol]. Transport of TrpValAsp, Extracellular, encoded by SLC15A1 or SLC15A2. Closed in the default model.
- H+ [extracellular] + Tyrosyl-Alanine [extracellular] => H+ [cytosol] + Tyrosyl-Alanine [cytosol]. Transport of TyrAla, Extracellular, encoded by SLC15A1 or SLC15A2. Closed in the default model.
- H+ [extracellular] + Tyrosyl-Alaninyl-Phenylalanine [extracellular] => H+ [cytosol] + Tyrosyl-Alaninyl-Phenylalanine [cytosol]. Transport of TyrAlaPhe, Extracellular, encoded by SLC15A1 or SLC15A2. Closed in the default model.
- H+ [extracellular] + Tyrosyl-Arginyl-Glutamate [extracellular] => H+ [cytosol] + Tyrosyl-Arginyl-Glutamate [cytosol]. Transport of TyrArgGlu, Extracellular, encoded by SLC15A1 or SLC15A2. Closed in the default model.
- H+ [extracellular] + Tyrosyl-Arginyl-Serine [extracellular] => H+ [cytosol] + Tyrosyl-Arginyl-Serine [cytosol]. Transport of TyrArgSer, Extracellular, encoded by SLC15A1 or SLC15A2. Closed in the default model.
- H+ [extracellular] + Tyrosyl-Aspartyl-Arginine [extracellular] => H+ [cytosol] + Tyrosyl-Aspartyl-Arginine [cytosol]. Transport of TyrAspArg, Extracellular, encoded by SLC15A1 or SLC15A2. Closed in the default model.
- H+ [extracellular] + Tyrosyl-Cysteinyl-Glycine [extracellular] => H+ [cytosol] + Tyrosyl-Cysteinyl-Glycine [cytosol]. Transport of TyrCysGly, Extracellular, encoded by SLC15A1 or SLC15A2. Closed in the default model.
- H+ [extracellular] + Tyrosyl-Cysteinyl-Threonine [extracellular] => H+ [cytosol] + Tyrosyl-Cysteinyl-Threonine [cytosol]. Transport of TyrCysThr, Extracellular, encoded by SLC15A1 or SLC15A2. Closed in the default model.
- H+ [extracellular] + Tyrosyl-Glutamate [extracellular] => H+ [cytosol] + Tyrosyl-Glutamate [cytosol]. Transport of TyrGlu, Extracellular, encoded by SLC15A1 or SLC15A2. Closed in the default model.
- H+ [extracellular] + Tyrosyl-Leucyl-Arginine [extracellular] => H+ [cytosol] + Tyrosyl-Leucyl-Arginine [cytosol]. Transport of TyrLeuArg, Extracellular, encoded by SLC15A1 or SLC15A2. Closed in the default model.
- H+ [extracellular] + Tyrosyl-Phenylalanyl-Tyrosine [extracellular] => H+ [cytosol] + Tyrosyl-Phenylalanyl-Tyrosine [cytosol]. Transport of TyrPhetyr, Extracellular, encoded by SLC15A1 or SLC15A2. Closed in the default model.
- H+ [extracellular] + Tyrosyl-Threonine [extracellular] => H+ [cytosol] + Tyrosyl-Threonine [cytosol]. Transport of TyrThr, Extracellular, encoded by SLC15A1 or SLC15A2. Closed in the default model.
- H+ [extracellular] + Tyrosyl-Tryptophanyl-Phenylalanine [extracellular] => H+ [cytosol] + Tyrosyl-Tryptophanyl-Phenylalanine [cytosol]. Transport of TyrTrpPhe, Extracellular, encoded by SLC15A1 or SLC15A2. Closed in the default model.
- H+ [extracellular] + Tyrosyl-Tyrosine [extracellular] => H+ [cytosol] + Tyrosyl-Tyrosine [cytosol]. Transport of Tyrtyr, Extracellular, encoded by SLC15A1 or SLC15A2. Closed in the default model.
- H+ [extracellular] + Tyrosyl-Valyl-Methionine [extracellular] => H+ [cytosol] + Tyrosyl-Valyl-Methionine [cytosol]. Transport of TyrValMet, Extracellular, encoded by SLC15A1 or SLC15A2. Closed in the default model.
- H+ [extracellular] + Valyl-Arginyl-Glycine [extracellular] => H+ [cytosol] + Valyl-Arginyl-Glycine [cytosol]. Transport of ValArgGly, Extracellular, encoded by SLC15A1 or SLC15A2. Closed in the default model.
- H+ [extracellular] + Valyl-Histidyl-Asparagine [extracellular] => H+ [cytosol] + Valyl-Histidyl-Asparagine [cytosol]. Transport of ValHisAsn, Extracellular, encoded by SLC15A1 or SLC15A2. Closed in the default model.